A KEGG organism pathway
Organism: Bacillus sp. SD-4 (Prokaryotes > Bacteria > Bacilli > Bacillus)
Derived from the reference map by orthology, which does not show that the pathway is active here.

[Genes]
LCG60_25960: undecaprenyl/decaprenyl-phosphate alpha-N-acetylglucosaminyl 1-phosphate transferase [K02851; EC 2.7.8.33, 2.7.8.35]
cysE (LCG60_26585): (GenBank) serine O-acetyltransferase [K00640; EC 2.3.1.30]

This pathway is Exopolysaccharide biosynthesis - Bacillus sp. SD-4.
KEGG pathway basd00543
Class: Metabolism > Glycan biosynthesis and metabolism
